Glycine, serine and threonine metabolism in an organism or community that the file does not name
Subsystem of Tepidimicrobiaceae_MAG_10__testmultiplegenomes_RAST_fbamodel_SEED_model (TheMEMOLab/SalmonMicrobialGenomeAtlas_SMGA), a genome-scale metabolic model of an organism or community that the file does not name. It holds 16 reactions and 18 genes.
The model file names no subsystems; reactions are grouped by the subsystem or pathway that their identifiers have in BiGG, VMH, KEGG or MetaCyc, so a group may be only a fragment of its pathway.

1. ATP:L-aspartate 4-phosphotransferase, EC 2.7.2.4
   ATP + L-Aspartate <=> ADP + 4-Phospho-L-aspartate  (cytosol_0)
   Genes: Tepidimicrobiaceae_MAG_10__testmultiplegenomes.RAST.CDS.116

2. L-Aspartate-4-semialdehyde:NADP+ oxidoreductase (phosphorylating), EC 1.2.1.11
   NADPH + H+ + 4-Phospho-L-aspartate => NADP + Phosphate + L-Aspartate4-semialdehyde  (cytosol_0)
   Genes: Tepidimicrobiaceae_MAG_10__testmultiplegenomes.RAST.CDS.115 or Tepidimicrobiaceae_MAG_10__testmultiplegenomes.RAST.CDS.1473

3. L-Homoserine:NAD+ oxidoreductase, EC 1.1.1.3
   NAD + L-Homoserine <=> NADH + H+ + L-Aspartate4-semialdehyde  (cytosol_0)
   Genes: Tepidimicrobiaceae_MAG_10__testmultiplegenomes.RAST.CDS.571

4. L-Homoserine:NADP+ oxidoreductase, EC 1.1.1.3
   NADP + L-Homoserine <=> NADPH + H+ + L-Aspartate4-semialdehyde  (cytosol_0)
   Genes: Tepidimicrobiaceae_MAG_10__testmultiplegenomes.RAST.CDS.571

5. 3-Phospho-D-glycerate:NAD+ 2-oxidoreductase, EC 1.1.1.95
   NAD + 3-Phosphoglycerate <=> NADH + H+ + 3-Phosphonooxypyruvate  (cytosol_0)
   Genes: Tepidimicrobiaceae_MAG_10__testmultiplegenomes.RAST.CDS.1641 or Tepidimicrobiaceae_MAG_10__testmultiplegenomes.RAST.CDS.1261

6. D-serine ammonia-lyase, EC 4.3.1.18
   D-Serine => NH3 + Pyruvate  (cytosol_0)
   Genes: Tepidimicrobiaceae_MAG_10__testmultiplegenomes.RAST.CDS.155

7. choline dehydrogenase, EC 1.1.1.1
   NAD + Choline <=> NADH + H+ + Betaine aldehyde  (cytosol_0)
   Genes: Tepidimicrobiaceae_MAG_10__testmultiplegenomes.RAST.CDS.1140

8. Trimethylaminoacetate:L-homosysteine S-methyltransferase, EC 2.1.1.5
   BET + Homocysteine => Dimethylglycine + L-Methionine  (cytosol_0)
   Genes: unknown gene

9. S Adenosyl L methionine glycine N methyltransferase, EC 2.1.1.156, 2.1.1.162, 2.1.1.20
   H+ + S-Adenosyl-homocysteine + Sarcosine => S-Adenosyl-L-methionine + Glycine  (cytosol_0)
   Genes: unknown gene

10. 5,10-Methylenetetrahydrofolate:glycine hydroxymethyltransferase, EC 2.1.2.1
   H2O + Glycine + 5-10-Methylenetetrahydrofolate <=> L-Serine + Tetrahydrofolate  (cytosol_0)
   Genes: Tepidimicrobiaceae_MAG_10__testmultiplegenomes.RAST.CDS.614

11. L-serine ammonia-lyase, EC 4.2.1.13, 4.3.1.17, 4.3.1.19
   L-Serine => NH3 + Pyruvate  (cytosol_0)
   Genes: Tepidimicrobiaceae_MAG_10__testmultiplegenomes.RAST.CDS.146 and Tepidimicrobiaceae_MAG_10__testmultiplegenomes.RAST.CDS.937

12. S aminomethyldihydrolipoylprotein 6S tetrahydrofolate aminomethyltransferase ammonia forming, EC 2.1.2.10
   Tetrahydrofolate + S-Aminomethyldihydrolipoylprotein => NH3 + 5-10-Methylenetetrahydrofolate + Dihydrolipolprotein  (cytosol_0)
   Genes: Tepidimicrobiaceae_MAG_10__testmultiplegenomes.RAST.CDS.671 and Tepidimicrobiaceae_MAG_10__testmultiplegenomes.RAST.CDS.672

13. dihydrolipoylprotein:NAD+ oxidoreductase, EC 1.8.1.4
   NAD + Dihydrolipolprotein <=> NADH + H+ + Lipoylprotein  (cytosol_0)
   Genes: Tepidimicrobiaceae_MAG_10__testmultiplegenomes.RAST.CDS.243

14. glycine lipoylprotein oxidoreductase decarboxylating and acceptor aminomethylating, EC 1.4.4.2
   Glycine + H+ + Lipoylprotein => CO2 + S-Aminomethyldihydrolipoylprotein  (cytosol_0)
   Genes: Tepidimicrobiaceae_MAG_10__testmultiplegenomes.RAST.CDS.199 or (Tepidimicrobiaceae_MAG_10__testmultiplegenomes.RAST.CDS.200 or Tepidimicrobiaceae_MAG_10__testmultiplegenomes.RAST.CDS.673)

15. Acetyl CoA glycine C acetyltransferase, EC 2.3.1.29
   Acetyl-CoA + Glycine => CoA + L-2-Amino-acetoacetate  (cytosol_0)
   Genes: Tepidimicrobiaceae_MAG_10__testmultiplegenomes.RAST.CDS.697

16. Succinyl-CoA:glycine C-succinyl-transferase(decarboxylating), EC 2.3.1.37
   H+ + Glycine + Succinyl-CoA => CoA + 5-Aminolevulinate + CO2  (cytosol_0)
   Genes: unknown gene

Genes: Tepidimicrobiaceae_MAG_10__testmultiplegenomes.RAST.CDS.243, Tepidimicrobiaceae_MAG_10__testmultiplegenomes.RAST.CDS.146, Tepidimicrobiaceae_MAG_10__testmultiplegenomes.RAST.CDS.937, Tepidimicrobiaceae_MAG_10__testmultiplegenomes.RAST.CDS.116, Tepidimicrobiaceae_MAG_10__testmultiplegenomes.RAST.CDS.614, Tepidimicrobiaceae_MAG_10__testmultiplegenomes.RAST.CDS.571, Tepidimicrobiaceae_MAG_10__testmultiplegenomes.RAST.CDS.115, Tepidimicrobiaceae_MAG_10__testmultiplegenomes.RAST.CDS.1473, Tepidimicrobiaceae_MAG_10__testmultiplegenomes.RAST.CDS.199, Tepidimicrobiaceae_MAG_10__testmultiplegenomes.RAST.CDS.200, Tepidimicrobiaceae_MAG_10__testmultiplegenomes.RAST.CDS.673, Tepidimicrobiaceae_MAG_10__testmultiplegenomes.RAST.CDS.1641, Tepidimicrobiaceae_MAG_10__testmultiplegenomes.RAST.CDS.1261, Tepidimicrobiaceae_MAG_10__testmultiplegenomes.RAST.CDS.671, Tepidimicrobiaceae_MAG_10__testmultiplegenomes.RAST.CDS.672, Tepidimicrobiaceae_MAG_10__testmultiplegenomes.RAST.CDS.155, Tepidimicrobiaceae_MAG_10__testmultiplegenomes.RAST.CDS.1140, Tepidimicrobiaceae_MAG_10__testmultiplegenomes.RAST.CDS.697